Pyrimidine metabolism in an organism or community that the file does not name
Subsystem of NP_bin_2_pep (JianfengLiu1/Biohydrogen_GEMs_iMeta), a genome-scale metabolic model of an organism or community that the file does not name. It holds 3 reactions and 2 genes.
The model file names no subsystems; reactions are grouped by the subsystem or pathway that their identifiers have in BiGG, VMH, KEGG or MetaCyc, so a group may be only a fragment of its pathway.

1. DCMP deaminase (DCMPDA), EC 3.5.4.12
   DCMP + H2O + H+ -> DUMP + Ammonium  (cytosol)
   Genes: NP_bin_2_GM001413

2. ITP:cytidine 5'-phosphotransferase (ITCY), EC 2.7.1.48
   Cytidine + ITP -> CMP + H+ + IDP  (cytosol)
   Genes: NP_bin_2_GM001410

3. Uridine kinase (ITP:Uridine) (URIK3), EC 2.7.1.48
   ITP + Uridine -> H+ + IDP + UMP  (cytosol)
   Genes: NP_bin_2_GM001410